De Novo Triacylglycerol Biosynthesis TG(16:1(9Z)/i-17:0/18:3(9Z,12Z,15Z)) (SMP0085864, PW086883)

Organism: Caenorhabditis elegans
Category: Metabolite Pathway / Metabolic

Description
A triglyceride (TG, triacylglycerol, TAG, or triacylglyceride) is an ester derived from glycerol and three fatty acids. Triglycerides are the main constituents of body fat in humans and other animals, as well as vegetable fat (Wikipedia). De novo biosynthesis of triglycerides is also known as the phosphatidic acid pathway. All membrane-localized enzymes are coloured dark green in the image. First, dihydroxyacetone phosphate (or glycerone phosphate) from glycolysis is used by the cytoplasmic enzyme glycerol-3-phosphate dehydrogenase [NAD(+)] to synthesize sn-glycerol 3-phosphate. Second, the mitochondrial outer membrane enzyme glycerol-3-phosphate acyltransferase esterifies an acyl-group to the sn-1 position of sn-glycerol 3-phosphate to form 1-acyl-sn-glycerol 3-phosphate (lysophosphatidic acid or LPA). The next three steps are localized to the endoplasmic reticulum membrane. The enzyme 1-acyl-sn-glycerol-3-phosphate acyltransferase converts LPA into phosphatidic acid (1,2-diacyl-sn-glycerol 3-phosphate) by esterifying an acyl-group to the sn-2 position of the glycerol backbone. Next, phosphatidate phosphatase catalyzes the conversion of phosphatidic acid into diacylglycerol. Last, the enzyme diacylglycerol O-acyltransferase synthesizes triacylglycerol from diacylglycerol and a fatty acyl-CoA.

Proteins
Probable glycerol-3-phosphate dehydrogenase 2 (gpdh-2, P34517); O-acyltransferase (mboa-2, Q9NCE1); LiPIN (Mammalian lipodystrophy associated) homolog (lpin-1, Q9XXT5); Putative 1-acyl-sn-glycerol-3-phosphate acyltransferase acl-1 (acl-1, Q93841); Probable glycerol-3-phosphate acyltransferase, mitochondrial (acl-6, Q22949)

Metabolites
Coenzyme A; DG(16:1(9Z)/i-17:0/0:0); Dihydroxyacetone phosphate; Glycerol 3-phosphate; Hydrogen Ion; Isoheptadecanoyl-CoA; LPA(16:1(9Z)/0:0); NAD; NADH; PA(16:1(9Z)/i-17:0); Palmitoleyl-CoA; Phosphate; TG(16:1(9Z)/i-17:0/18:3(9Z,12Z,15Z)); Water; alpha-Linolenoyl-CoA

Reactions and transport
1. NADH + Dihydroxyacetone phosphate + Hydrogen Ion => NAD + Glycerol 3-phosphate; enzyme: Glycerol-3-phosphate dehydrogenase [NAD(+)], cytoplasmic (gpdh-2)
2. Palmitoleyl-CoA + Glycerol 3-phosphate => Coenzyme A + LPA(16:1(9Z)/0:0); enzyme: Probable glycerol-3-phosphate acyltransferase, mitochondrial (acl-6)
3. Transport: LPA(16:1(9Z)/0:0) [Mitochondrial Outer Membrane] => LPA(16:1(9Z)/0:0) [Endoplasmic Reticulum Membrane]
4. LPA(16:1(9Z)/0:0) + Isoheptadecanoyl-CoA => Coenzyme A + PA(16:1(9Z)/i-17:0); enzyme: Putative 1-acyl-sn-glycerol-3-phosphate acyltransferase acl-1 (acl-1)
5. Water + PA(16:1(9Z)/i-17:0) => DG(16:1(9Z)/i-17:0/0:0) + Phosphate; enzyme: LiPIN (Mammalian lipodystrophy associated) homolog (lpin-1)
6. alpha-Linolenoyl-CoA + DG(16:1(9Z)/i-17:0/0:0) => Coenzyme A + TG(16:1(9Z)/i-17:0/18:3(9Z,12Z,15Z)); enzyme: O-acyltransferase (mboa-2)

Linked pathways
Glycolysis via Dihydroxyacetone phosphate

References
PMID 8944226, PMID 28978773, PMID 26121959, PMID 7906398, PMID 9851916, PMID 11171173